Riboflavin metabolism in an organism or community that the file does not name
Subsystem of SRR9219961.asm1 (Gibbons-Lab/2021_microbiome_course_data), a genome-scale metabolic model of an organism or community that the file does not name. It holds 3 reactions and 4 genes.
The model file names no subsystems; reactions are grouped by the subsystem or pathway that their identifiers have in BiGG, VMH, KEGG or MetaCyc, so a group may be only a fragment of its pathway.

- FMN C17H19N4O9P + H2O -> Phosphate + Riboflavin C17H20N4O6 in the cytosol. Acid phosphatase (FMN) (EC 3.1.3.102, 3.1.3.2), encoded by k141_220_78 or k141_71_51 or k141_76_9.
- GTP + 3 H2O -> 2 5 Diamino 6 hydroxy 4 5 phosphoribosylamino pyrimidine + Formate + 2 H+ + Diphosphate in the cytosol. GTP cyclohydrolase II, no gene assigned.
- 2 5 Diamino 6 hydroxy 4 5 phosphoribosylamino pyrimidine + H2O + H+ -> 5-Amino-6-(5'-phosphoribosylamino)uracil + Ammonium in the cytosol. Diaminohydroxyphosphoribosylaminopyrimidine deaminase, encoded by k141_214_44.